Metabolic pathways - Phytophthora infestans (part 8 of 8)
KEGG pathway pif01100
Organism: Phytophthora infestans (Eukaryotes > Protists > Stramenopiles > Oomycetes)
Genes are placed on KEGG's reference pathway by orthology. The organism may not use every step.

Further reactions
* Imidazole-4-acetaldehyde <=> Imidazole-4-acetate. Imidazole-4-acetaldehyde + NAD+ + H2O <=> Imidazole-4-acetate + NADH + H+ (R04065, EC 1.2.1.3). Catalysed by aldehyde dehydrogenase (NAD+): PITG_01253, PITG_10940, PITG_11229, PITG_11605, PITG_18012; aldehyde dehydrogenase family 7 member A1: PITG_05462.
* 5alpha-Pregnane-3,20-dione <=> Progesterone. 5alpha-Pregnane-3,20-dione + NADP+ <=> Progesterone + NADPH + H+ (R02208, EC 1.3.1.22). Catalysed by 3-oxo-5-alpha-steroid 4-dehydrogenase 3 / polyprenol reductase: PITG_09474.
* Arachidonate <=> Phosphatidylcholine. Phosphatidylcholine + H2O <=> 1-Acyl-sn-glycero-3-phosphocholine + Arachidonate (R01317, EC 3.1.1.4). Catalysed by secretory phospholipase A2: PITG_07638, PITG_14669; TAG lipase / steryl ester hydrolase / phospholipase A2 / LPA acyltransferase: PITG_02766, PITG_03002, PITG_09954, PITG_19790.
* 14,15-EET <=> 14,15-DHET. 14,15-EET + H2O <=> 14,15-DHET (R07108, EC 3.3.2.10). Catalysed by soluble epoxide hydrolase / lipid-phosphate phosphatase: PITG_11920, PITG_11922, PITG_15955, PITG_15956.
* 11,12-EET <=> 11,12-DHET. 11,12-EET + H2O <=> 11,12-DHET (R07109, EC 3.3.2.10). Catalysed by soluble epoxide hydrolase / lipid-phosphate phosphatase: PITG_11920, PITG_11922, PITG_15955, PITG_15956.
* 8,9-EET <=> 8,9-DHET. 8,9-EET + H2O <=> 8,9-DHET (R07110, EC 3.3.2.10). Catalysed by soluble epoxide hydrolase / lipid-phosphate phosphatase: PITG_11920, PITG_11922, PITG_15955, PITG_15956.
* 5,6-EET <=> 5,6-DHET. 5,6-EET + H2O <=> 5,6-DHET (R07111, EC 3.3.2.10). Catalysed by soluble epoxide hydrolase / lipid-phosphate phosphatase: PITG_11920, PITG_11922, PITG_15955, PITG_15956.
* Prostaglandin D2 <=> Prostaglandin H2. Prostaglandin H2 <=> Prostaglandin D2 (R02266, EC 5.3.99.2). Catalysed by prostaglandin-H2 D-isomerase / glutathione transferase: PITG_03228, PITG_03229, PITG_05577, PITG_05580, PITG_05581, PITG_05582, PITG_05583, PITG_09238, PITG_22257.
* Nicotinamide-beta-riboside <=> Nicotinamide. Nicotinamide-beta-riboside + Orthophosphate <=> Nicotinamide + alpha-D-Ribose 1-phosphate (R02294, EC 2.4.2.1). Catalysed by purine-nucleoside phosphorylase: PITG_16203, PITG_17711.
* Nicotinamide-beta-riboside <=> Nicotinamide D-ribonucleotide. Nicotinamide D-ribonucleotide + H2O <=> Nicotinamide-beta-riboside + Orthophosphate (R02323, EC 3.1.3.5, 3.1.3.-). Catalysed by 5'-nucleotidase: PITG_06352, PITG_07911; IMP and pyridine-specific 5'-nucleotidase: PITG_13347.
* Nicotinamide D-ribonucleotide <=> NAD+. ATP + Nicotinamide D-ribonucleotide <=> Diphosphate + NAD+ (R00137, EC 2.7.7.1, 2.7.7.18). Catalysed by nicotinamide mononucleotide adenylyltransferase: PITG_06147.
* Cysteamine <=> Hypotaurine. Cysteamine + Oxygen <=> Hypotaurine (R02467, EC 1.13.11.19). Catalysed by cysteamine dioxygenase: PITG_02792.
* Deoxyuridine <=> dUMP. ATP + Deoxyuridine <=> ADP + dUMP (R02099, EC 2.7.1.21). Catalysed by thymidine kinase: PITG_01742.
* Deoxyuridine <=> dUMP. dUMP + H2O <=> Deoxyuridine + Orthophosphate (R02102, EC 3.1.3.5, 3.1.3.89). Catalysed by 5'-nucleotidase: PITG_06352, PITG_07911; 5'-deoxynucleotidase: PITG_20762.
* Deoxyuridine <=> Uracil. Deoxyuridine + Orthophosphate <=> Uracil + 2-Deoxy-D-ribose 1-phosphate (R02484, EC 2.4.2.1). Catalysed by purine-nucleoside phosphorylase: PITG_16203, PITG_17711.
* (R)-Lactaldehyde <=> Methylglyoxal. (R)-Lactaldehyde + NAD+ <=> Methylglyoxal + NADH + H+ (R02527, EC 1.1.1.79). Catalysed by glyoxylate/hydroxypyruvate reductase: PITG_04031, PITG_21053.
* Prostaglandin E2 <=> Prostaglandin H2. Prostaglandin H2 <=> Prostaglandin E2 (R02265, EC 5.3.99.3). Catalysed by microsomal prostaglandin-E synthase 2: PITG_11458.
* N-Trimethyl-2-aminoethylphosphonate <=> CMP-N-trimethyl-2-aminoethylphosphonate. CTP + N-Trimethyl-2-aminoethylphosphonate <=> Diphosphate + CMP-N-trimethyl-2-aminoethylphosphonate (R02590, EC 2.7.7.15). Catalysed by choline-phosphate cytidylyltransferase: PITG_14589, PITG_14591.
* beta-D-Fructose 6-phosphate <=> alpha-D-Glucose 6-phosphate. alpha-D-Glucose 6-phosphate <=> beta-D-Fructose 6-phosphate (R02740, EC 5.3.1.9). Catalysed by glucose-6-phosphate isomerase: PITG_01862.
* 2-Deoxy-D-ribose 5-phosphate <=> Deoxyribose. 2-Deoxy-D-ribose 5-phosphate + ADP <=> Deoxyribose + ATP (R02750, EC 2.7.1.15). Catalysed by ribokinase: PITG_03919, PITG_03920.
* XTP <=> Xanthosine 5'-phosphate. XTP + H2O <=> Xanthosine 5'-phosphate + Diphosphate (R02720, EC 3.6.1.66). Catalysed by XTP/dITP diphosphohydrolase: PITG_03601.
* Pantetheine <=> Pantetheine 4'-phosphate. ATP + Pantetheine <=> ADP + Pantetheine 4'-phosphate (R02971, EC 2.7.1.33). Catalysed by type II pantothenate kinase: PITG_04715, PITG_11733, PITG_19364.
* Leukotriene B4 <=> Leukotriene A4. Leukotriene A4 + H2O <=> Leukotriene B4 (R03057, EC 3.3.2.6). Catalysed by leukotriene-A4 hydrolase: PITG_15392, PITG_15413, PITG_21284, PITG_21860.
* O-Acetyl-L-homoserine <=> L-Cystathionine. O-Acetyl-L-homoserine + L-Cysteine <=> L-Cystathionine + Acetate (R03217, EC 2.5.1.48). Catalysed by cystathionine gamma-synthase: PITG_04466.
* 4-Trimethylammoniobutanal <=> 4-Trimethylammoniobutanoate. 4-Trimethylammoniobutanal + NAD+ + H2O <=> 4-Trimethylammoniobutanoate + NADH + H+ (R03283, EC 1.2.1.3). Catalysed by aldehyde dehydrogenase (NAD+): PITG_01253, PITG_10940, PITG_11229, PITG_11605, PITG_18012; aldehyde dehydrogenase family 7 member A1: PITG_05462.
* Pseudouridine <=> Pseudouridine 5'-phosphate. ATP + Pseudouridine <=> ADP + Pseudouridine 5'-phosphate (R03315, EC 2.7.1.83). Catalysed by pseudouridylate synthase / pseudouridine kinase: PITG_03143.
* N6,N6,N6-Trimethyl-L-lysine <=> (3S)-3-Hydroxy-N6,N6,N6-trimethyl-L-lysine. N6,N6,N6-Trimethyl-L-lysine + 2-Oxoglutarate + Oxygen <=> (3S)-3-Hydroxy-N6,N6,N6-trimethyl-L-lysine + Succinate + CO2 (R03451, EC 1.14.11.8). Catalysed by trimethyllysine dioxygenase: PITG_04618.
* 1D-myo-Inositol 3,4,5,6-tetrakisphosphate <=> 1D-myo-Inositol 1,3,4,5,6-pentakisphosphate. ATP + 1D-myo-Inositol 3,4,5,6-tetrakisphosphate <=> ADP + 1D-myo-Inositol 1,3,4,5,6-pentakisphosphate (R03479, EC 2.7.1.134). Catalysed by inositol-1,3,4-trisphosphate 5/6-kinase / inositol-tetrakisphosphate 1-kinase: PITG_12275.
* Hydrogen selenide <=> Selenophosphoric acid. ATP + Hydrogen selenide + H2O <=> AMP + Selenophosphoric acid + Orthophosphate (R03595, EC 2.7.9.3). Catalysed by selenide, water dikinase: PITG_01146.
* Selenophosphoric acid <=> L-Selenocysteinyl-tRNA(Sec). O-Phosphoseryl-tRNA(Sec) + Selenophosphoric acid + H2O <=> L-Selenocysteinyl-tRNA(Sec) + 2 Orthophosphate (R08224, EC 2.9.1.2). Catalysed by O-phospho-L-seryl-tRNASec:L-selenocysteinyl-tRNA synthase: PITG_21006.
* Linoleate <=> Phosphatidylcholine. Phosphatidylcholine + H2O <=> 1-Acyl-sn-glycero-3-phosphocholine + Linoleate (R07064, EC 3.1.1.4). Catalysed by secretory phospholipase A2: PITG_07638, PITG_14669; TAG lipase / steryl ester hydrolase / phospholipase A2 / LPA acyltransferase: PITG_02766, PITG_03002, PITG_09954, PITG_19790.
* Glutaminyl-tRNA <=> L-Glutamine. ATP + L-Glutamine + tRNA(Gln) <=> AMP + Diphosphate + Glutaminyl-tRNA (R03652, EC 6.1.1.18). Catalysed by glutaminyl-tRNA synthetase: PITG_05007.
* 5,6-Dihydroxyindole <=> Indole-5,6-quinone. 2 5,6-Dihydroxyindole + Oxygen <=> 2 Indole-5,6-quinone + 2 H2O (R04884, EC 1.14.18.1). Catalysed by tyrosinase: PITG_05533, PITG_09759, PITG_22861.
* Phylloquinone <=> Phylloquinol. Phylloquinone + NADH + H+ <=> Phylloquinol + NAD+ (R03816, EC 1.6.5.2). Catalysed by NAD(P)H dehydrogenase (quinone): PITG_12444, PITG_13737, PITG_13761, PITG_13762, PITG_13763, PITG_19721.
* Protein lysine <=> Protein N6-methyl-L-lysine. Protein lysine + S-Adenosyl-L-methionine <=> Protein N6-methyl-L-lysine + S-Adenosyl-L-homocysteine (R03875, EC 2.1.1.354, 2.1.1.356, 2.1.1.357, 2.1.1.60). Catalysed by [histone H3]-lysine4/36 N-trimethyltransferase SMYD: PITG_06353; [histone H3]-lysine27 N-trimethyltransferase EZH2: PITG_10068; calmodulin-lysine N-methyltransferase: PITG_10882.
* Protein N6-methyl-L-lysine <=> Protein N6,N6-dimethyl-L-lysine. S-Adenosyl-L-methionine + Protein N6-methyl-L-lysine <=> S-Adenosyl-L-homocysteine + Protein N6,N6-dimethyl-L-lysine (R04866, EC 2.1.1.354, 2.1.1.356, 2.1.1.357, 2.1.1.60). Catalysed by [histone H3]-lysine4/36 N-trimethyltransferase SMYD: PITG_06353; [histone H3]-lysine27 N-trimethyltransferase EZH2: PITG_10068; calmodulin-lysine N-methyltransferase: PITG_10882.
* Protein N6,N6-dimethyl-L-lysine <=> Protein N6,N6,N6-trimethyl-L-lysine. S-Adenosyl-L-methionine + Protein N6,N6-dimethyl-L-lysine <=> S-Adenosyl-L-homocysteine + Protein N6,N6,N6-trimethyl-L-lysine (R04867, EC 2.1.1.354, 2.1.1.356, 2.1.1.60). Catalysed by [histone H3]-lysine4/36 N-trimethyltransferase SMYD: PITG_06353; [histone H3]-lysine27 N-trimethyltransferase EZH2: PITG_10068; calmodulin-lysine N-methyltransferase: PITG_10882.
* Glutaminyl-tRNA <=> L-Glutamyl-tRNA(Gln). Glutaminyl-tRNA + L-Glutamate + Orthophosphate + ADP <=> L-Glutamyl-tRNA(Gln) + L-Glutamine + ATP + H2O (R03905, EC 6.3.5.7). Catalysed by aspartyl-tRNA(Asn)/glutamyl-tRNA(Gln) amidotransferase subunit A: PITG_03915; aspartyl-tRNA(Asn)/glutamyl-tRNA(Gln) amidotransferase subunit B: PITG_07062.
* 3-Hydroxyisovaleryl-CoA <=> 3-Methylcrotonyl-CoA. 3-Hydroxyisovaleryl-CoA <=> 3-Methylcrotonyl-CoA + H2O (R04137, EC 4.2.1.17). Catalysed by enoyl-CoA hydratase: PITG_17406; enoyl-CoA hydratase / long-chain 3-hydroxyacyl-CoA dehydrogenase: PITG_06693.
* (2S,3S)-3-Hydroxy-2-methylbutanoyl-CoA <=> 2-Methylacetoacetyl-CoA. (2S,3S)-3-Hydroxy-2-methylbutanoyl-CoA + NAD+ <=> 2-Methylacetoacetyl-CoA + NADH + H+ (R04203, EC 1.1.1.178, 1.1.1.35). Catalysed by 3-hydroxyacyl-CoA dehydrogenase: PITG_08061; 3-hydroxyacyl-CoA dehydrogenase / 3-hydroxy-2-methylbutyryl-CoA dehydrogenase: PITG_05542.
* (2S,3S)-3-Hydroxy-2-methylbutanoyl-CoA <=> 2-Methylbut-2-enoyl-CoA. (2S,3S)-3-Hydroxy-2-methylbutanoyl-CoA <=> 2-Methylbut-2-enoyl-CoA + H2O (R04204, EC 4.2.1.17). Catalysed by enoyl-CoA hydratase: PITG_17406; enoyl-CoA hydratase / long-chain 3-hydroxyacyl-CoA dehydrogenase: PITG_06693.
* 2-Methylbut-2-enoyl-CoA <=> (S)-2-Methylbutanoyl-CoA. (S)-2-Methylbutanoyl-CoA + Acceptor <=> 2-Methylbut-2-enoyl-CoA + Reduced acceptor (R03172, EC 1.3.8.1, 1.3.8.5, 1.3.8.7). Catalysed by butyryl-CoA dehydrogenase: PITG_16477; acyl-CoA dehydrogenase: PITG_09848, PITG_16478; short-chain 2-methylacyl-CoA dehydrogenase: PITG_06732, PITG_15615.
* 2-Aminoethylphosphonate <=> CMP-2-aminoethylphosphonate. CTP + 2-Aminoethylphosphonate <=> Diphosphate + CMP-2-aminoethylphosphonate (R04247, EC 2.7.7.14). Catalysed by ethanolamine-phosphate cytidylyltransferase: PITG_17262.
* CMP-2-aminoethylphosphonate <=> Diacylglyceryl-2-aminoethylphosphonate. CMP-2-aminoethylphosphonate + 1,2-Diacyl-sn-glycerol <=> CMP + Diacylglyceryl-2-aminoethylphosphonate (R04920, EC 2.7.8.1). Catalysed by ethanolaminephosphotransferase: PITG_02842, PITG_12106, PITG_18007.
* O-1-Alk-1-enyl-2-acyl-sn-glycero-3-phosphoethanolamine <=> 1-Alkenyl-2-acylglycerol. O-1-Alk-1-enyl-2-acyl-sn-glycero-3-phosphoethanolamine + CMP <=> 1-Alkenyl-2-acylglycerol + CDP-ethanolamine (R07384, EC 2.7.8.1). Catalysed by ethanolaminephosphotransferase: PITG_02842, PITG_12106, PITG_18007.
* O-1-Alk-1-enyl-2-acyl-sn-glycero-3-phosphoethanolamine <=> 2-Acyl-1-(1-alkenyl)-sn-glycero-3-phosphate. O-1-Alk-1-enyl-2-acyl-sn-glycero-3-phosphoethanolamine + H2O <=> 2-Acyl-1-(1-alkenyl)-sn-glycero-3-phosphate + Ethanolamine (R07385, EC 3.1.4.4). Catalysed by phospholipase D1/2: PITG_00284, PITG_00923, PITG_03651, PITG_06994, PITG_10563, PITG_10568, PITG_10572, PITG_12806, PITG_21129, PITG_22809; phospholipase D3/4: PITG_18185.
* Phosphatidylinositol-3,4,5-trisphosphate <=> 1-Phosphatidyl-D-myo-inositol 4,5-bisphosphate. Phosphatidylinositol-3,4,5-trisphosphate + H2O <=> 1-Phosphatidyl-D-myo-inositol 4,5-bisphosphate + Orthophosphate (R04513, EC 3.1.3.67). Catalysed by phosphatidylinositol-3,4,5-trisphosphate 3-phosphatase and dual-specificity protein phosphatase PTEN: PITG_02820, PITG_04678.
* Phosphatidylinositol-3,4,5-trisphosphate <=> 1-Phosphatidyl-D-myo-inositol 4,5-bisphosphate. ATP + 1-Phosphatidyl-D-myo-inositol 4,5-bisphosphate <=> ADP + Phosphatidylinositol-3,4,5-trisphosphate (R04545, EC 2.7.1.153). Catalysed by phosphatidylinositol-4,5-bisphosphate 3-kinase catalytic subunit alpha/beta/delta: PITG_00569; phosphatidylinositol-4,5-bisphosphate 3-kinase catalytic subunit gamma: PITG_07286, PITG_07289.
* 5-Hydroxyindoleacetaldehyde <=> 5-Hydroxyindoleacetate. 5-Hydroxyindoleacetaldehyde + NAD+ + H2O <=> 5-Hydroxyindoleacetate + H+ + NADH (R04903, EC 1.2.1.3). Catalysed by aldehyde dehydrogenase (NAD+): PITG_01253, PITG_10940, PITG_11229, PITG_11605, PITG_18012; aldehyde dehydrogenase family 7 member A1: PITG_05462.
* Se-Methyl-L-selenocysteine <=> Methaneselenol. Se-Methyl-L-selenocysteine + H2O <=> Pyruvate + Ammonia + Methaneselenol (R09366, EC 4.4.1.1, 4.4.1.13). Catalysed by kynurenine---oxoglutarate transaminase / cysteine-S-conjugate beta-lyase / glutamine---phenylpyruvate transaminase: PITG_03678, PITG_10590; cystathionine gamma-lyase: PITG_08445.
* L-Selenocysteine <=> L-Selenocystathionine. O-Phosphorylhomoserine + L-Selenocysteine <=> L-Selenocystathionine + Orthophosphate (R04944, EC 2.5.1.48). Catalysed by cystathionine gamma-synthase: PITG_04466.
* L-Selenocystathionine <=> Selenohomocysteine. L-Selenocystathionine + H2O <=> Selenohomocysteine + Ammonia + Pyruvate (R04941, EC 4.4.1.13). Catalysed by kynurenine---oxoglutarate transaminase / cysteine-S-conjugate beta-lyase / glutamine---phenylpyruvate transaminase: PITG_03678, PITG_10590; cysteine-S-conjugate beta-lyase: PITG_13402.
* Selenohomocysteine <=> L-Selenomethionine. Selenohomocysteine + 5-Methyltetrahydropteroyltri-L-glutamate <=> L-Selenomethionine + Tetrahydropteroyltri-L-glutamate (R09365, EC 2.1.1.13, 2.1.1.14). Catalysed by 5-methyltetrahydrofolate--homocysteine methyltransferase: PITG_01804; 5-methyltetrahydropteroyltriglutamate--homocysteine methyltransferase: PITG_01072.
* L-Selenomethionine <=> Methaneselenol. L-Selenomethionine + H2O <=> Methaneselenol + Ammonia + 2-Oxobutanoate (R04770, EC 4.4.1.1). Catalysed by cystathionine gamma-lyase: PITG_08445.
* L-Selenomethionine <=> Selenomethionyl-tRNA(Met). ATP + L-Selenomethionine + tRNA(Met) <=> AMP + Diphosphate + Selenomethionyl-tRNA(Met) (R04773, EC 6.1.1.10). Catalysed by methionyl-tRNA synthetase: PITG_07141, PITG_07797.
* L-Selenocysteine <=> L-Selenocystathionine. O-Succinyl-L-homoserine + L-Selenocysteine <=> L-Selenocystathionine + Succinate (R04946, EC 2.5.1.48). Catalysed by cystathionine gamma-synthase: PITG_04466.
* trans-3-Chloroacrylic acid <=> trans-3-Chloroallyl aldehyde. trans-3-Chloroallyl aldehyde + H2O <=> trans-3-Chloroacrylic acid + 2 H+ (R05237, EC 1.2.1.3). Catalysed by aldehyde dehydrogenase (NAD+): PITG_01253, PITG_10940, PITG_11229, PITG_11605, PITG_18012.
* trans-3-Chloroallyl aldehyde <=> trans-3-Chloro-2-propene-1-ol. trans-3-Chloro-2-propene-1-ol + NAD+ <=> trans-3-Chloroallyl aldehyde + NADH + H+ (R05233, EC 1.1.1.1). Catalysed by S-(hydroxymethyl)glutathione dehydrogenase / alcohol dehydrogenase: PITG_05373; alcohol dehydrogenase, propanol-preferring: PITG_10290, PITG_10292, PITG_10293, PITG_11293, PITG_11294, PITG_11295.
* cis-3-Chloroacrylic acid <=> cis-3-Chloroallyl aldehyde. cis-3-Chloroallyl aldehyde + H2O <=> cis-3-Chloroacrylic acid + 2 H+ (R05238, EC 1.2.1.3). Catalysed by aldehyde dehydrogenase (NAD+): PITG_01253, PITG_10940, PITG_11229, PITG_11605, PITG_18012.
* cis-3-Chloroallyl aldehyde <=> cis-3-Chloro-2-propene-1-ol. cis-3-Chloro-2-propene-1-ol + NAD+ <=> cis-3-Chloroallyl aldehyde + NADH + H+ (R05234, EC 1.1.1.1). Catalysed by S-(hydroxymethyl)glutathione dehydrogenase / alcohol dehydrogenase: PITG_05373; alcohol dehydrogenase, propanol-preferring: PITG_10290, PITG_10292, PITG_10293, PITG_11293, PITG_11294, PITG_11295.
* Chloroacetic acid <=> Chloroacetaldehyde. Chloroacetaldehyde + NAD+ + H2O <=> Chloroacetic acid + NADH + H+ (R05286, EC 1.2.1.3). Catalysed by aldehyde dehydrogenase (NAD+): PITG_01253, PITG_10940, PITG_11229, PITG_11605, PITG_18012.
* 1-Phosphatidyl-1D-myo-inositol 3,5-bisphosphate <=> 1-Phosphatidyl-1D-myo-inositol 3-phosphate. ATP + 1-Phosphatidyl-1D-myo-inositol 3-phosphate <=> ADP + 1-Phosphatidyl-1D-myo-inositol 3,5-bisphosphate (R05802, EC 2.7.1.150). Catalysed by 1-phosphatidylinositol-3-phosphate 5-kinase: PITG_00330, PITG_05644, PITG_06917.
* 1-(1-Alkenyl)-sn-glycero-3-phosphoethanolamine <=> O-1-Alk-1-enyl-2-acyl-sn-glycero-3-phosphoethanolamine. O-1-Alk-1-enyl-2-acyl-sn-glycero-3-phosphoethanolamine + H2O <=> 1-(1-Alkenyl)-sn-glycero-3-phosphoethanolamine + Carboxylate (R07379, EC 3.1.1.4). Catalysed by secretory phospholipase A2: PITG_07638, PITG_14669; TAG lipase / steryl ester hydrolase / phospholipase A2 / LPA acyltransferase: PITG_02766, PITG_03002, PITG_09954, PITG_19790.
* N-Acetyl-D-galactosamine <=> N-Acetyl-alpha-D-galactosamine 1-phosphate. N-Acetyl-D-galactosamine + ATP <=> N-Acetyl-alpha-D-galactosamine 1-phosphate + ADP (R08967, EC 2.7.1.157). Catalysed by N-acetylgalactosamine kinase: PITG_10010.
* Phosphatidylinositol-3,4,5-trisphosphate <=> 1-Phosphatidyl-1D-myo-inositol 3,4-bisphosphate. Phosphatidylinositol-3,4,5-trisphosphate + H2O <=> 1-Phosphatidyl-1D-myo-inositol 3,4-bisphosphate + Orthophosphate (R09827, EC 3.1.3.36). Catalysed by inositol polyphosphate 5-phosphatase INPP5B/F: PITG_12914; inositol polyphosphate 5-phosphatase INPP5E: PITG_20083.
* 1D-chiro-Inositol <=> 1-Keto-D-chiro-inositol. 1D-chiro-Inositol + NAD+ <=> 1-Keto-D-chiro-inositol + NADH + H+ (R09951, EC 1.1.1.369). Catalysed by myo-inositol 2-dehydrogenase / D-chiro-inositol 1-dehydrogenase: PITG_18299.
* Linamarin <=> Acetone cyanohydrin. Linamarin + H2O <=> Acetone cyanohydrin + beta-D-Glucose (R10040, EC 3.2.1.21). Catalysed by beta-glucosidase: PITG_15791; beta-glucosidase: PITG_03135, PITG_03136, PITG_03140, PITG_03141, PITG_03213, PITG_03411, PITG_05065, PITG_05066, PITG_06563, PITG_15905, PITG_16558, PITG_16559, PITG_17546, PITG_18069, PITG_21046, PITG_22095.
* Very-long-chain (3R)-3-hydroxyacyl-CoA <=> Very-long-chain 3-oxoacyl-CoA. Very-long-chain (3R)-3-hydroxyacyl-CoA + NADP+ <=> Very-long-chain 3-oxoacyl-CoA + NADPH + H+ (R10826, EC 1.1.1.330). Catalysed by 17beta-estradiol 17-dehydrogenase / very-long-chain 3-oxoacyl-CoA reductase: PITG_00127.
* Very-long-chain (3R)-3-hydroxyacyl-CoA <=> Very-long-chain trans-2,3-dehydroacyl-CoA. Very-long-chain (3R)-3-hydroxyacyl-CoA <=> Very-long-chain trans-2,3-dehydroacyl-CoA + H2O (R10827, EC 4.2.1.134). Catalysed by very-long-chain (3R)-3-hydroxyacyl-CoA dehydratase: PITG_14831.
* 1-Phosphatidyl-1D-myo-inositol 3,5-bisphosphate <=> 1-Phosphatidyl-1D-myo-inositol 5-phosphate. 1-Phosphatidyl-1D-myo-inositol 3,5-bisphosphate + H2O <=> 1-Phosphatidyl-1D-myo-inositol 5-phosphate + Orthophosphate (R10928, EC 3.1.3.95). Catalysed by myotubularin-related protein 1/2: PITG_03864, PITG_06319, PITG_06929, PITG_11157, PITG_15883.
* (S)-2-Aminobutanoate <=> 2-Oxobutanoate. (S)-2-Aminobutanoate + 2-Oxoglutarate <=> 2-Oxobutanoate + L-Glutamate (R10991, EC 2.6.1.42). Catalysed by branched-chain amino acid aminotransferase: PITG_15449.
* (S)-2-Aminobutanoate <=> gamma-L-Glutamyl-L-2-aminobutyrate. ATP + L-Glutamate + (S)-2-Aminobutanoate <=> ADP + Orthophosphate + gamma-L-Glutamyl-L-2-aminobutyrate (R10993, EC 6.3.2.2). Catalysed by glutamate---cysteine ligase catalytic subunit: PITG_07991.
* 1-Phosphatidyl-1D-myo-inositol 3,5-bisphosphate <=> 1-Phosphatidyl-1D-myo-inositol 3-phosphate. 1-Phosphatidyl-1D-myo-inositol 3,5-bisphosphate + H2O <=> 1-Phosphatidyl-1D-myo-inositol 3-phosphate + Orthophosphate (R12124, EC 3.1.3.-). Catalysed by phosphatidylinositol 3,5-bisphosphate 5-phosphatase: PITG_07247.
* Polyprenol <=> Dolichol. Dolichol + NADP+ <=> Polyprenol + NADPH + H+ (R12299, EC 1.3.1.94). Catalysed by 3-oxo-5-alpha-steroid 4-dehydrogenase 3 / polyprenol reductase: PITG_09474.
* Dolichol <=> Dolichyl phosphate. CTP + Dolichol <=> CDP + Dolichyl phosphate (R01018, EC 2.7.1.108). Catalysed by dolichol kinase: PITG_01187.
* Dolichal <=> ditrans,polycis-Polyprenal. Dolichal + NADP+ <=> ditrans,polycis-Polyprenal + NADPH + H+ (R13444, EC 1.3.1.94). Catalysed by 3-oxo-5-alpha-steroid 4-dehydrogenase 3 / polyprenol reductase: PITG_09474.
* C22972 <=> C22966 + Hexadecanoic acid. C22972 + H2O <=> C22966 + Hexadecanoic acid (R12687, EC 3.-.-.-). Catalysed by GPI inositol-deacylase: PITG_07233.
* Daidzin <=> Daidzein. Daidzin + H2O <=> Daidzein + beta-D-Glucose (R13051, EC 3.2.1.21). Catalysed by beta-glucosidase: PITG_03135, PITG_03136, PITG_03140, PITG_03141, PITG_03213, PITG_03411, PITG_05065, PITG_05066, PITG_06563, PITG_15905, PITG_16558, PITG_16559, PITG_17546, PITG_18069, PITG_21046, PITG_22095.
* Acyl-[acyl-carrier protein] + Malonyl-[acyl-carrier protein] <=> 3-Oxoacyl-[acyl-carrier protein] + CO2 + Acyl-carrier protein (R02768, EC 2.3.1.179). Catalysed by 3-oxoacyl-[acyl-carrier-protein] synthase II: PITG_00300.

Other genes on the map
* PITG_05840: cytochrome b-c1 complex subunit Rieske, putative [K00411; EC 7.1.1.8]
* PITG_18776: cytochrome c1, mitochondrial precursor [K00413]
* PITG_13682: hypothetical protein [K00416]
* PITG_00997: hypothetical protein [K00417]
* PITG_10195: acyl-CoA desaturase [K00507; EC 1.14.19.1]
* PITG_12578: acyl-CoA desaturase 1 [K00507; EC 1.14.19.1]
* PITG_00693: plasma membrane H+-ATPase, putative [K01535; EC 7.1.2.1]
* PITG_17921: P-type ATPase (P-ATPase) Superfamily [K01535; EC 7.1.2.1]
* PITG_04452: H - or Na -translocating F-type, V-type and A-type ATPase (F-ATPase) Superfamily [K02111; EC 7.1.2.2, 7.2.2.1]
* PITG_06595: ATP synthase subunit beta, putative [K02133; EC 7.1.2.2]
* PITG_07792: ATP synthase subunit delta', putative [K02134]
* PITG_03632: H - or Na -translocating F-type, V-type and A-type ATPase (F-ATPase) Superfamily [K02135]
* PITG_14936: ATP synthase subunit gamma, putative [K02136]
* PITG_15526: ATP synthase subunit O, putative [K02137]
* PITG_09547: hypothetical protein [K02138]
* PITG_09550: hypothetical protein [K02138]
* PITG_09553: hypothetical protein [K02138]
* PITG_00764: V-type proton ATPase subunit H, putative [K02144]
* PITG_13301: H - or Na -translocating F-type, V-type and A-type ATPase (F-ATPase) Superfamily [K02145; EC 7.1.2.2]
* PITG_17747: H - or Na -translocating F-type, V-type and A-type ATPase (F-ATPase) Superfamily [K02146]
* PITG_06118: V-type proton ATPase subunit B, putative [K02147]
* PITG_12141: H - or Na -translocating F-type, V-type and A-type ATPase (F-ATPase) Superfamily [K02148]
* PITG_06615: H - or Na -translocating F-type, V-type and A-type ATPase (F-ATPase) Superfamily [K02149]
* PITG_09796: V-type proton ATPase subunit E, putative [K02150]
* PITG_10219: V-type proton ATPase subunit E, putative [K02150]
* PITG_12289: H - or Na -translocating F-type, V-type and A-type ATPase (F-ATPase) Superfamily [K02151]
* PITG_01698: small cysteine rich protein SCR76 [K02153]
* PITG_14362: vacuolar proton translocating ATPase A subunit, putative [K02154]
* PITG_02045: V-type proton ATPase 16 kDa proteolipid subunit, putative [K02155]
* PITG_02046: V-type proton ATPase 16 kDa proteolipid subunit, putative [K02155]
* PITG_10862: cytochrome c oxidase assembly protein COX11, mitochondrial precursor [K02258]
* PITG_13912: hypothetical protein [K02260]
* PITG_12427: hypothetical protein [K02265]
* PITG_12049: hypothetical protein [K02267]
* PITG_02289: acetyl-coenzyme A transporter, putative [K03372; EC 2.3.1.-]
* PITG_03344: H - or Na -translocating F-type, V-type and A-type ATPase (F-ATPase) Superfamily [K03661]
* PITG_14849: hypothetical protein [K03885; EC 1.6.5.9]
* PITG_14863: NADH-ubiquinone oxidoreductase, putative [K03885; EC 1.6.5.9]
* PITG_13728: NADH dehydrogenase [ubiquinone] iron-sulfur protein 4, putative [K03937]
* PITG_19772: hypothetical protein [K03938]
* PITG_12520: hypothetical protein [K03939]
* PITG_08565: hypothetical protein [K03946]
* PITG_09438: hypothetical protein [K03949]
* PITG_03033: hypothetical protein [K03950]
* PITG_09436: hypothetical protein [K03952]
* PITG_11036: NADH dehydrogenase [ubiquinone] 1 alpha subcomplex subunit, putative [K03953]
* PITG_09445: hypothetical protein [K03955]
* PITG_06385: NADH dehydrogenase (ubiquinone) 1 alpha subcomplex subunit 11 [K03956]
* PITG_12309: hypothetical protein [K03963]
* PITG_09472: hypothetical protein [K03965]
* PITG_15228: transmembrane protein, putative [K05289]
* PITG_03522: GPI-anchor transamidase, putative [K05290]
* PITG_12692: hypothetical protein [K05291]
* PITG_12181: GPI transamidase component, putative [K05292]
* PITG_08348: hypothetical protein [K05293]
* PITG_02291: hypothetical protein [K05535; EC 2.4.1.-]
* PITG_02294: hypothetical protein [K05535; EC 2.4.1.-]
* PITG_10652: hypothetical protein [K05535; EC 2.4.1.-]
* PITG_13148: hypothetical protein [K05535; EC 2.4.1.-]
* PITG_17661: hypothetical protein [K05535; EC 2.4.1.-]
* PITG_18255: hypothetical protein [K05535; EC 2.4.1.-]
* PITG_18257: hypothetical protein [K05535; EC 2.4.1.-]
* PITG_18258: hypothetical protein [K05535; EC 2.4.1.-]
* PITG_18261: hypothetical protein [K05535; EC 2.4.1.-]
* PITG_18270: hypothetical protein [K05535; EC 2.4.1.-]
* PITG_18271: hypothetical protein [K05535; EC 2.4.1.-]
* PITG_18272: hypothetical protein [K05535; EC 2.4.1.-]
* PITG_18275: hypothetical protein [K05535; EC 2.4.1.-]
* PITG_18276: hypothetical protein [K05535; EC 2.4.1.-]
* PITG_18277: hypothetical protein [K05535; EC 2.4.1.-]
* PITG_18278: hypothetical protein [K05535; EC 2.4.1.-]
* PITG_12682: cytochrome c [K08738]
* PITG_07860: NADH dehydrogenase (ubiquinone) 1 alpha subcomplex subunit 12 [K11352]
* PITG_20173: NADH dehydrogenase (ubiquinone) 1 alpha subcomplex subunit 12 [K11352]
* PITG_16670: hypothetical protein [K11353]
* PITG_16930: carbohydrate esterase, putative [K15889; EC 3.1.1.-]

Modules complete in this genome
* Shikimate pathway, phosphoenolpyruvate + erythrose-4P => chorismate (M00022)
* C10-C20 isoprenoid biosynthesis, non-plant eukaryotes (M00367)
* Ornithine biosynthesis, glutamate => ornithine (M00028)
* Adenine ribonucleotide biosynthesis, IMP => ADP,ATP (M00049)
* Guanine ribonucleotide biosynthesis, IMP => GDP,GTP (M00050)
* Pyrimidine ribonucleotide biosynthesis, UMP => UDP/UTP,CDP/CTP (M00052)
* Polyamine biosynthesis, arginine => ornithine => putrescine (M00134)
* Leucine degradation, leucine => acetoacetate + acetyl-CoA (M00036)
* beta-Oxidation, acyl-CoA synthesis (M00086)
* Cysteine biosynthesis, homocysteine + serine => cysteine (M00338)
* Tyrosine degradation, tyrosine => homogentisate (M00044)
* Creatine pathway (M00047)
* Succinate dehydrogenase (ubiquinone) (M00148)
* Citrate cycle, first carbon oxidation, oxaloacetate => 2-oxoglutarate (M00010)
* Citrate cycle, second carbon oxidation, 2-oxoglutarate => oxaloacetate (M00011)
* Glyoxylate cycle (M00012)
* Glycolysis, core module involving three-carbon compounds (M00002)
* Pentose phosphate pathway (Pentose phosphate cycle) (M00004)
* PRPP biosynthesis, ribose-5P => PRPP (M00005)
* Pentose phosphate pathway, oxidative phase, glucose-6P => ribulose-5P (M00006)
* Glycolysis (Embden-Meyerhof pathway), glucose => pyruvate (M00001)
* Fatty acid elongation in endoplasmic reticulum (M00415)
* Pentose phosphate pathway, non-oxidative phase, fructose-6P => ribose-5P (M00007)
* Citrate cycle (TCA cycle, Krebs cycle) (M00009)
* Proline biosynthesis, glutamate => proline (M00015)
* Biotin biosynthesis, pimeloyl-ACP/CoA => biotin (M00123)
* Acylglycerol degradation (M00098)
* Sphingosine degradation (M00100)
* UDP-Glc biosynthesis, Glc => UDP-Glc (M00549)
* Betaine biosynthesis, choline => betaine (M00555)
* Glycine cleavage system (M00621)
* Assimilatory nitrate reduction, nitrate => ammonia (M00531)
* N-glycosylation by oligosaccharyltransferase (M00072)
* Fatty acid biosynthesis, elongation (M00083)
* Pyruvate oxidation, pyruvate => acetyl-CoA (M00307)
* Fatty acid elongation in mitochondria (M00085)
* beta-Oxidation (M00087)
* Phosphatidylethanolamine (PE) biosynthesis, ethanolamine => PE (M00092)
* CAM (Crassulacean acid metabolism), light (M00169)
* Tetrahydrofolate biosynthesis, mediated by PTPS, GTP => THF (M00841)
* Lipoic acid biosynthesis, plants and bacteria, octanoyl-ACP => dihydrolipoyl-E2/H (M00881)
* Proline degradation, proline => glutamate (M00970)
* Proline metabolism (M00972)
* Guanine ribonucleotide degradation, GMP => Urate (M00959)
* Adenine ribonucleotide degradation, AMP => Urate (M00958)
* Pyridoxal phosphate biosynthesis, R5P + glyceraldehyde-3P + glutamine => pyridoxal-P (M00916)
* GDP-L-Fuc biosynthesis, GDP-Man => GDP-L-Fuc (M01016)
* UDP-GlcA/GalA biosynthesis, UDP-Glc => UDP-GlcA => UDP-GalA (M00999)
